One subsystem of 1395589.3 (emmamglass/PATHGENN), a genome-scale metabolic model of Leptospira interrogans serovar Linhai str. 56609: 11 reactions and 8 genes.
The model file names no subsystems; reactions are grouped by the subsystem or pathway that their identifiers have in BiGG, VMH, KEGG or MetaCyc, so a group may be only a fragment of its pathway.
Identifiers like samy:DB32_004143 are KEGG genes, often of other species, which seem to stand in for this genome's matching genes.

- Pyridoxol + NADP <=> Pyridoxal + NADPH + H+ in the cytosol. PYRIDOXINE-4-DEHYDROGENASE-RXN (EC 1.1.1.65), encoded by samy:DB32_004143.
- 4-(Phosphonooxy)-threonine + H2O => 4-Hydroxy-L-threonine + Phosphate in the cytosol. O-Phospho-4-hydroxy-L-threonine phospho-lyase (adding water) (EC 4.2.3.1), encoded by lil:LA_3747 or camp:CFT03427_1061.
- NAD + 4-(Phosphonooxy)-threonine <=> 2-Amino-3-oxo-4-phosphonooxybutyrate + NADH + H+ in the cytosol. NAD-dependent threonine 4-phosphate dehydrogenase (EC 1.1.1.262), encoded by lis:LIL_12910.
- H+ + 2-Amino-3-oxo-4-phosphonooxybutyrate => CO2 + 3-Amino-2-oxopropyl phosphate in the cytosol. rxn05116, encoded by lis:LIL_12910.
- 3-Amino-2-oxopropyl phosphate + 1-deoxy-D-xylulose5-phosphate => Pyridoxine phosphate + 2 H2O + Phosphate + H+ in the cytosol. pyridoxine 5'-phosphate synthase (EC 2.6.99.2), encoded by lis:LIL_12376.
- O2 + Pyridoxine phosphate => Pyridoxal phosphate + H2O2 in the cytosol. 1.4.3.5 (Plastidal), encoded by lil:LA_1166.
- 4-(Phosphonooxy)-threonine + 2-Oxoglutarate <=> 2-Oxo-3-hydroxy-4-phosphobutanoate + L-Glutamate in the cytosol. O-Phospho-4-hydroxy-L-threonine:2-oxoglutarate aminotransferase (EC 2.6.1.52), encoded by lis:LIL_10316.
- 4-Phosphoerythronate + NAD <=> 2-Oxo-3-hydroxy-4-phosphobutanoate + NADH + H+ in the cytosol. 4-phospho-D-erythronate:NAD+ 2-oxidoreductase (EC 1.1.1.290), encoded by lkm:EFP84_14305.
- H2O + O2 + Pyridoxamine phosphate => NH3 + Pyridoxal phosphate + H2O2 in the cytosol. 1.4.3.5 (Plastidal), encoded by lil:LA_1166.
- O2 + Pyridoxol => H2O2 + Pyridoxal in the cytosol. Pyridoxine:oxygen oxidoreductase (deaminating) (EC 1.1.3.12, 1.4.3.5), encoded by lil:LA_1166.
- PM + H2O + O2 => NH3 + H2O2 + Pyridoxal in the cytosol. Pyridoxamine:oxygen oxidoreductase (deaminating) (EC 1.4.3.5), encoded by lil:LA_1166.

Genes: lis:LIL_12376, samy:DB32_004143, lil:LA_3747, camp:CFT03427_1061, lis:LIL_12910, lis:LIL_10316, lil:LA_1166, lkm:EFP84_14305

Subsystem: Vitamin B6 metabolism